KBase model GCF_000226565.1: Reactions with no subsystem (part 1 of 2)
Organism: Brumicola nitratireducens FR1064
203 reactions and 200 genes.

1. FACOAL160(ISO), EC 6.2.1.3
   ATP + CoA + fa6 → PPi + AMP + fa6coa  (cytosol)
   Genes: GNIT_RS00535 and GNIT_RS16110 and GNIT_RS11360 and GNIT_RS06160 and GNIT_RS07340 and GNIT_RS03290 and GNIT_RS00890 and GNIT_RS06125 and GNIT_RS10585

2. isohexadecanoyl-1-acylglycerol-3-phosphate O-acyltransferase, EC 2.3.1.51
   fa6coa + 1-isohexadecanoyl-sn-glycerol 3-phosphate → CoA + H+ + 1,2-diisohexadecanoyl-sn-glycerol 3-phosphate  (cytosol)
   Genes: GNIT_RS12435 and GNIT_RS04105

3. isohexadecanoyl-phosphatidate cytidylyltransferase, EC 2.7.7.41
   CTP + 1,2-diisohexadecanoyl-sn-glycerol 3-phosphate ⇌ PPi + H+ + CDP-1,2-diisohexadecanoylglycerol  (cytosol)
   Genes: GNIT_RS11675

4. isohexadecanoyl-CDPdiacylglycerol-serine O-phosphatidyltransferase, EC 2.7.8.8
   L-Serine + CDP-1,2-diisohexadecanoylglycerol → CMP + 2 H+ + Diisohexadecanoylphosphatidylserine  (cytosol)
   Genes: GNIT_RS05375

5. isohexadecanoyl-phosphatidylserine decarboxylase, EC 4.1.1.65
   2 H+ + Diisohexadecanoylphosphatidylserine ⇌ CO2 + Diisohexadecanoylphosphatidylethanolamine  (cytosol)
   Genes: GNIT_RS14115

6. isohexadecanoyl-CDPdiacylglycerol:sn-glycerol-3-phosphate 3-phosphatidyltransferase, EC 2.7.8.5
   Glycerol-3-phosphate + CDP-1,2-diisohexadecanoylglycerol ⇌ CMP + Diisohexadecanoylphosphatidylglycerophosphate  (cytosol)
   Genes: GNIT_RS08570

7. isohexadecanoyl-Phosphatidylglycerophosphate phosphohydrolase, EC 3.1.3.27
   H2O + Diisohexadecanoylphosphatidylglycerophosphate → Phosphate + H+ + Diisohexadecanoylphosphatidylglycerol  (cytosol)
   Genes: GNIT_RS05275

8. isohexadecanoyl-cardiolipin synthase
   2 Diisohexadecanoylphosphatidylglycerol ⇌ Glycerol + Isohexadecanoylcardiolipin (B. subtilis)  (cytosol)
   Genes: GNIT_RS12615

9. stearoyl-cardiolipin synthase
   2 Phosphatidylglycerol dioctadecanoyl ⇌ Glycerol + Stearoylcardiolipin (B. subtilis)  (cytosol)
   Genes: GNIT_RS12615

10. isoheptadecanoyl-cardiolipin synthase
   2 Diisoheptadecanoylphosphatidylglycerol ⇌ Glycerol + Isoheptadecanoylcardiolipin (B. subtilis)  (cytosol)
   Genes: GNIT_RS12615

11. anteisoheptadecanoyl-cardiolipin synthase
   2 Dianteisoheptadecanoylphosphatidylglycerol ⇌ Glycerol + Anteisoheptadecanoylcardiolipin (B. subtilis)  (cytosol)
   Genes: GNIT_RS12615

12. myristoyl-cardiolipin synthase
   2 Phosphatidylglycerol ditetradecanoyl ⇌ Glycerol + Myristoylcardiolipin (B. subtilis)  (cytosol)
   Genes: GNIT_RS12615

13. isopentadecanoyl-cardiolipin synthase
   2 Diisopentadecanoylphosphatidylglycerol ⇌ Glycerol + Isopentadecanoylcardiolipin (B. subtilis)  (cytosol)
   Genes: GNIT_RS12615

14. palmitoyl-cardiolipin synthase
   2 Phosphatidylglycerol dihexadecanoyl ⇌ Glycerol + Palmitoylcardiolipin (B. subtilis)  (cytosol)
   Genes: GNIT_RS12615

15. isotetradecanoyl-cardiolipin synthase
   2 Diisotetradecanoylphosphatidylglycerol ⇌ Glycerol + Isotetradecanoylcardiolipin (B. subtilis)  (cytosol)
   Genes: GNIT_RS12615

16. anteisopentadecanoyl-cardiolipin synthase
   2 Dianteisopentadecanoylphosphatidylglycerol ⇌ Glycerol + Anteisopentadecanoylcardiolipin (B. subtilis)  (cytosol)
   Genes: GNIT_RS12615

17. GramNegativeBiomass auto biomass
   35.5403 H2O + 40.1102 ATP + 0.00309647 NAD + 0.00309647 NADP + 0.00309647 CoA + 0.00309647 FAD + 0.00309647 Pyridoxal phosphate + 0.00309647 S-Adenosyl-L-methionine + 0.219088 L-Glutamate + 0.00309647 Heme + 0.00309647 Mn2+ + 0.50987 Glycine + 0.00309647 Zn2+ + 0.427934 L-Alanine + 0.135407 GTP + 0.285438 L-Lysine + 0.200831 L-Aspartate + 0.00309647 GSH + 0.00309647 Sulfate + 0.246697 L-Arginine + 0.0841036 CTP + 0.219088 L-Glutamine + 0.179456 L-Serine + 0.00309647 TPP + 0.00309647 Cu2+ + 0.127801 L-Methionine + 0.0908319 UTP + 0.00309647 Ca2+ + 0.0472019 L-Tryptophan + 0.154519 L-Phenylalanine + 0.120677 L-Tyrosine + 0.0761465 L-Cysteine + 0.00309647 Tetrahydrofolate + 0.00309647 Cl- + 0.375389 L-Leucine + 0.0184893 dATP + 0.00309647 Putrescine + 0.0792636 L-Histidine + 0.184355 L-Proline + 0.200831 L-Asparagine + 0.00309647 Co2+ + 0.352233 L-Valine + 0.211073 L-Threonine + 0.00309647 Calomide + 0.00309647 10-Formyltetrahydrofolate + 0.00309647 K+ + 0.00309647 Riboflavin + 0.0135546 dGTP + 0.00309647 Mg + 0.00309647 Spermidine + 0.241799 L-Isoleucine + 0.00309647 5-Methyltetrahydrofolate + 0.0135546 dCTP + 0.0184893 TTP + 0.00309647 Siroheme + 0.0250106 Bactoprenyl diphosphate + 0.00309647 Fe2+ + 0.00309647 fe3 + 0.00309647 ACP + 0.00309647 2-Demethylmenaquinone 8 + 0.0250106 core oligosaccharide lipid A + 0.00309647 Menaquinone 8 + 0.010648 phosphatidylethanolamine dioctadecanoyl + 0.010648 Phosphatidylglycerol dioctadecanoyl + 0.00309647 Ubiquinone-8 + 0.0250106 Peptidoglycan polymer (n subunits) + 0.010648 Diisoheptadecanoylphosphatidylethanolamine + 0.010648 Dianteisoheptadecanoylphosphatidylethanolamine + 0.010648 Diisoheptadecanoylphosphatidylglycerol + 0.010648 Dianteisoheptadecanoylphosphatidylglycerol + 0.010648 Stearoylcardiolipin (B. subtilis) + 0.010648 Isoheptadecanoylcardiolipin (B. subtilis) + 0.010648 Anteisoheptadecanoylcardiolipin (B. subtilis) + Protein biosynthesis + DNA replication + RNA transcription → 40 ADP + 39.9969 Phosphate + 0.484606 PPi + 40 H+ + 0.00309647 Dimethylbenzimidazole + 0.00309647 Cobinamide + Biomass + 0.00309647 apo-ACP + 0.0250106 Peptidoglycan polymer (n-1 subunits)  (cytosol)

18. Peptidoglycan subunit synthesis
   Undecaprenyl-diphospho-N-acetylmuramoyl--N-acetylglucosamine-L-ala-D-glu-meso-2-6-diaminopimeloyl-D-ala-D-ala + Peptidoglycan polymer (n-1 subunits) ⇌ Bactoprenyl diphosphate + Peptidoglycan polymer (n subunits)  (cytosol)
   Genes: GNIT_RS00935 and GNIT_RS02245 and GNIT_RS01955

19. isohexadecanoyl-Diacylglycerol kinase, EC 2.7.1.107
   ATP + 1,2-Diisohexadecanoyl-sn-glycerol ⇌ ADP + 1,2-diisohexadecanoyl-sn-glycerol 3-phosphate  (cytosol)
   Genes: GNIT_RS04360 and GNIT_RS12465

20. isohexadecanoyl-glycerol-3-phosphate O-acyltransferase, EC 2.3.1.15
   Glycerol-3-phosphate + fa6coa → CoA + 1-isohexadecanoyl-sn-glycerol 3-phosphate  (cytosol)
   Genes: GNIT_RS16915 or (GNIT_RS13410 and GNIT_RS08215)

21. 14-methyl-pentadecanoyl-ACP:[acyl-carrier-protein] transferase, EC 2.3.1.0
   CoA + 2 H+ + 14-methyl-pentadecanoyl-ACP ⇌ fa6coa + ACP  (cytosol)
   Genes: GNIT_RS08225

22. [Acyl-carrier-protein] acetyltransferase
   CoA + Myristoyl-ACP ⇌ Myristoyl-CoA + ACP  (cytosol)
   Genes: GNIT_RS08225

23. myristoyl-glycerol-3-phosphate O-acyltransferase, EC 2.3.1.15
   Glycerol-3-phosphate + Myristoyl-CoA → CoA + 1-tetradecanoyl-sn-glycerol 3-phosphate  (cytosol)
   Genes: GNIT_RS16915 or (GNIT_RS13410 and GNIT_RS08215)

24. myristoyl-1-acylglycerol-3-phosphate O-acyltransferase, EC 2.3.1.51
   H+ + Myristoyl-CoA + 1-tetradecanoyl-sn-glycerol 3-phosphate → CoA + 1,2-ditetradecanoyl-sn-glycerol 3-phosphate  (cytosol)
   Genes: GNIT_RS12435 and GNIT_RS04105

25. stearyl-ACP:[acyl-carrier-protein] transferase, EC 2.3.1.3
   CoA + H+ + Octodecanoyl-ACP ⇌ strcoa + ACP  (cytosol)
   Genes: GNIT_RS08225

26. stearoyl-1-acylglycerol-3-phosphate O-acyltransferase, EC 2.3.1.51
   H+ + strcoa + 1-octadecanoyl-sn-glycerol 3-phosphate → CoA + 1,2-dioctadecanoyl-sn-glycerol 3-phosphate  (cytosol)
   Genes: GNIT_RS12435 and GNIT_RS04105

27. 13-methyl-tetra-decanoyl-ACP:[acyl-carrier-protein] transferase, EC 2.3.1.0
   CoA + 2 H+ + 13-methyl-tetra-decanoyl-ACP ⇌ fa3coa + ACP  (cytosol)
   Genes: GNIT_RS08225

28. isopentadecanoyl-glycerol-3-phosphate O-acyltransferase, EC 2.3.1.15
   Glycerol-3-phosphate + fa3coa → CoA + 1-isopentadecanoyl-sn-glycerol 3-phosphate  (cytosol)
   Genes: GNIT_RS16915 or (GNIT_RS13410 and GNIT_RS08215)

29. isopentadecanoyl-1-acylglycerol-3-phosphate O-acyltransferase, EC 2.3.1.51
   fa3coa + 1-isopentadecanoyl-sn-glycerol 3-phosphate → CoA + H+ + 1,2-diisopentadecanoyl-sn-glycerol 3-phosphate  (cytosol)
   Genes: GNIT_RS12435 and GNIT_RS04105

30. isopentadecanoyl-Diacylglycerol kinase, EC 2.7.1.107
   ATP + 1,2-Diisopentadecanoyl-sn-glycerol ⇌ ADP + 1,2-diisopentadecanoyl-sn-glycerol 3-phosphate  (cytosol)
   Genes: GNIT_RS04360 and GNIT_RS12465

31. isopentadecanoyl-phosphatidate cytidylyltransferase, EC 2.7.7.41
   CTP + 1,2-diisopentadecanoyl-sn-glycerol 3-phosphate ⇌ PPi + H+ + CDP-1,2-diisopentadecanoylglycerol  (cytosol)
   Genes: GNIT_RS11675

32. isopentadecanoyl-CDPdiacylglycerol:sn-glycerol-3-phosphate 3-phosphatidyltransferase, EC 2.7.8.5
   Glycerol-3-phosphate + CDP-1,2-diisopentadecanoylglycerol ⇌ CMP + Diisopentadecanoylphosphatidylglycerophosphate  (cytosol)
   Genes: GNIT_RS08570

33. isopentadecanoyl-Phosphatidylglycerophosphate phosphohydrolase, EC 3.1.3.27
   H2O + Diisopentadecanoylphosphatidylglycerophosphate → Phosphate + H+ + Diisopentadecanoylphosphatidylglycerol  (cytosol)
   Genes: GNIT_RS05275

34. isopentadecanoyl-CDPdiacylglycerol-serine O-phosphatidyltransferase, EC 2.7.8.8
   L-Serine + CDP-1,2-diisopentadecanoylglycerol → CMP + 2 H+ + Diisopentadecanoylphosphatidylserine  (cytosol)
   Genes: GNIT_RS05375

35. isopentadecanoyl-phosphatidylserine decarboxylase, EC 4.1.1.65
   2 H+ + Diisopentadecanoylphosphatidylserine ⇌ CO2 + Diisopentadecanoylphosphatidylethanolamine  (cytosol)
   Genes: GNIT_RS14115

36. 2-methylbutanoyl-CoA:[acyl-carrier-protein] transferase, EC 2.3.1.0
   2-Methylbutyryl-CoA + ACP ⇌ CoA + H+ + 2-methylbutyryl-ACP  (cytosol)
   Genes: GNIT_RS08225

37. 4-methyl-3-oxo-hexanoyl-ACP:malonyl-[acyl-carrier-protein] C-acyltransferase (decarboxylating), EC 2.3.1.0
   Malonyl-acyl-carrierprotein- + 2-methylbutyryl-ACP → CO2 + ACP + 4-methyl-3-oxo-hexanoyl-ACP  (cytosol)
   Genes: GNIT_RS08240 and GNIT_RS08220 and GNIT_RS12910

38. 2-methylpropionyl-CoA:[acyl-carrier-protein] transferase, EC 2.3.1.0
   Isobutyryl-CoA + ACP ⇌ CoA + H+ + isobutyryl-ACP  (cytosol)
   Genes: GNIT_RS08225

39. 2-methylpropionyl-ACP:malonyl-[acyl-carrier-protein] C-acyltransferase (decarboxylating), EC 2.3.1.0
   Malonyl-acyl-carrierprotein- + isobutyryl-ACP → CO2 + ACP + 4-methyl-3-oxo-pentanoyl-ACP  (cytosol)
   Genes: GNIT_RS08220 and GNIT_RS08240 and GNIT_RS12910

40. 14-methyl-hexa-decanoyl-ACP:[acyl-carrier-protein] transferase, EC 2.3.1.0
   CoA + 2 H+ + 14-methyl-hexa-decanoyl-ACP ⇌ fa12coa + ACP  (cytosol)
   Genes: GNIT_RS08225

41. anteisoheptadecanoyl-1-acylglycerol-3-phosphate O-acyltransferase, EC 2.3.1.51
   fa12coa + 1-anteisoheptadecanoyl-sn-glycerol 3-phosphate → CoA + H+ + 1,2-dianteisoheptadecanoyl-sn-glycerol 3-phosphate  (cytosol)
   Genes: GNIT_RS12435 and GNIT_RS04105

42. anteisoheptadecanoyl-Diacylglycerol kinase, EC 2.7.1.107
   ATP + 1,2-Dianteisoheptadecanoyl-sn-glycerol ⇌ ADP + 1,2-dianteisoheptadecanoyl-sn-glycerol 3-phosphate  (cytosol)
   Genes: GNIT_RS04360 and GNIT_RS12465

43. anteisoheptadecanoyl-phosphatidate cytidylyltransferase, EC 2.7.7.41
   CTP + 1,2-dianteisoheptadecanoyl-sn-glycerol 3-phosphate ⇌ PPi + H+ + CDP-1,2-dianteisoheptadecanoylglycerol  (cytosol)
   Genes: GNIT_RS11675

44. anteisoheptadecanoyl-CDPdiacylglycerol-serine O-phosphatidyltransferase, EC 2.7.8.8
   L-Serine + CDP-1,2-dianteisoheptadecanoylglycerol → CMP + 2 H+ + Dianteisoheptadecanoylphosphatidylserine  (cytosol)
   Genes: GNIT_RS05375

45. anteisoheptadecanoyl-phosphatidylserine decarboxylase, EC 4.1.1.65
   2 H+ + Dianteisoheptadecanoylphosphatidylserine ⇌ CO2 + Dianteisoheptadecanoylphosphatidylethanolamine  (cytosol)
   Genes: GNIT_RS14115

46. anteisoheptadecanoyl-CDPdiacylglycerol:sn-glycerol-3-phosphate 3-phosphatidyltransferase, EC 2.7.8.5
   Glycerol-3-phosphate + CDP-1,2-dianteisoheptadecanoylglycerol ⇌ CMP + Dianteisoheptadecanoylphosphatidylglycerophosphate  (cytosol)
   Genes: GNIT_RS08570

47. anteisoheptadecanoyl-Phosphatidylglycerophosphate phosphohydrolase, EC 3.1.3.27
   H2O + Dianteisoheptadecanoylphosphatidylglycerophosphate → Phosphate + H+ + Dianteisoheptadecanoylphosphatidylglycerol  (cytosol)
   Genes: GNIT_RS05275

48. anteisoheptadecanoyl-glycerol-3-phosphate O-acyltransferase, EC 2.3.1.15
   Glycerol-3-phosphate + fa12coa → CoA + 1-anteisoheptadecanoyl-sn-glycerol 3-phosphate  (cytosol)
   Genes: GNIT_RS16915 or (GNIT_RS13410 and GNIT_RS08215)

49. 12-methyl-tetra-decanoyl-ACP:[acyl-carrier-protein] transferase, EC 2.3.1.0
   CoA + 2 H+ + 12-methyl-tetra-decanoyl-ACP ⇌ fa4coa + ACP  (cytosol)
   Genes: GNIT_RS08225

50. anteisopentadecanoyl-glycerol-3-phosphate O-acyltransferase, EC 2.3.1.15
   Glycerol-3-phosphate + fa4coa → CoA + 1-anteisopentadecanoyl-sn-glycerol 3-phosphate  (cytosol)
   Genes: GNIT_RS16915 or (GNIT_RS13410 and GNIT_RS08215)

51. anteisopentadecanoyl-1-acylglycerol-3-phosphate O-acyltransferase, EC 2.3.1.51
   fa4coa + 1-anteisopentadecanoyl-sn-glycerol 3-phosphate → CoA + H+ + 1,2-dianteisopentadecanoyl-sn-glycerol 3-phosphate  (cytosol)
   Genes: GNIT_RS12435 and GNIT_RS04105

52. anteisopentadecanoyl-phosphatidate cytidylyltransferase, EC 2.7.7.41
   CTP + 1,2-dianteisopentadecanoyl-sn-glycerol 3-phosphate ⇌ PPi + H+ + CDP-1,2-dianteisopentadecanoylglycerol  (cytosol)
   Genes: GNIT_RS11675

53. anteisopentadecanoyl-CDPdiacylglycerol-serine O-phosphatidyltransferase, EC 2.7.8.8
   L-Serine + CDP-1,2-dianteisopentadecanoylglycerol → CMP + 2 H+ + Dianteisopentadecanoylphosphatidylserine  (cytosol)
   Genes: GNIT_RS05375

54. anteisopentadecanoyl-phosphatidylserine decarboxylase, EC 4.1.1.65
   2 H+ + Dianteisopentadecanoylphosphatidylserine ⇌ CO2 + Dianteisopentadecanoylphosphatidylethanolamine  (cytosol)
   Genes: GNIT_RS14115

55. anteisopentadecanoyl-CDPdiacylglycerol:sn-glycerol-3-phosphate 3-phosphatidyltransferase, EC 2.7.8.5
   Glycerol-3-phosphate + CDP-1,2-dianteisopentadecanoylglycerol ⇌ CMP + Dianteisopentadecanoylphosphatidylglycerophosphate  (cytosol)
   Genes: GNIT_RS08570

56. anteisopentadecanoyl-Phosphatidylglycerophosphate phosphohydrolase, EC 3.1.3.27
   H2O + Dianteisopentadecanoylphosphatidylglycerophosphate → Phosphate + H+ + Dianteisopentadecanoylphosphatidylglycerol  (cytosol)
   Genes: GNIT_RS05275

57. anteisopentadecanoyl-Diacylglycerol kinase, EC 2.7.1.107
   ATP + 1,2-Dianteisopentadecanoyl-sn-glycerol ⇌ ADP + 1,2-dianteisopentadecanoyl-sn-glycerol 3-phosphate  (cytosol)
   Genes: GNIT_RS04360 and GNIT_RS12465

58. 12-methyl-tridecanoyl-ACP:[acyl-carrier-protein] transferase, EC 2.3.1.0
   CoA + 2 H+ + 12-methyl-tridecanoyl-ACP ⇌ fa1coa + ACP  (cytosol)
   Genes: GNIT_RS08225

59. isotetradecanoyl-1-acylglycerol-3-phosphate O-acyltransferase, EC 2.3.1.51
   fa1coa + 1-isotetradecanoyl-sn-glycerol 3-phosphate → CoA + H+ + 1,2-diisotetradecanoyl-sn-glycerol 3-phosphate  (cytosol)
   Genes: GNIT_RS12435 and GNIT_RS04105

60. isotetradecanoyl-phosphatidate cytidylyltransferase, EC 2.7.7.41
   CTP + 1,2-diisotetradecanoyl-sn-glycerol 3-phosphate ⇌ PPi + H+ + CDP-1,2-diisotetradecanoylglycerol  (cytosol)
   Genes: GNIT_RS11675

61. isotetradecanoyl-CDPdiacylglycerol-serine O-phosphatidyltransferase, EC 2.7.8.8
   L-Serine + CDP-1,2-diisotetradecanoylglycerol → CMP + 2 H+ + Diisotetradecanoylphosphatidylserine  (cytosol)
   Genes: GNIT_RS05375

62. isotetradecanoyl-phosphatidylserine decarboxylase, EC 4.1.1.65
   2 H+ + Diisotetradecanoylphosphatidylserine ⇌ CO2 + Diisotetradecanoylphosphatidylethanolamine  (cytosol)
   Genes: GNIT_RS14115

63. isotetradecanoyl-CDPdiacylglycerol:sn-glycerol-3-phosphate 3-phosphatidyltransferase, EC 2.7.8.5
   Glycerol-3-phosphate + CDP-1,2-diisotetradecanoylglycerol ⇌ CMP + Diisotetradecanoylphosphatidylglycerophosphate  (cytosol)
   Genes: GNIT_RS08570

64. isotetradecanoyl-Phosphatidylglycerophosphate phosphohydrolase, EC 3.1.3.27
   H2O + Diisotetradecanoylphosphatidylglycerophosphate → Phosphate + H+ + Diisotetradecanoylphosphatidylglycerol  (cytosol)
   Genes: GNIT_RS05275

65. isotetradecanoyl-Diacylglycerol kinase, EC 2.7.1.107
   ATP + 1,2-Diisotetradecanoyl-sn-glycerol ⇌ ADP + 1,2-diisotetradecanoyl-sn-glycerol 3-phosphate  (cytosol)
   Genes: GNIT_RS04360 and GNIT_RS12465

66. isotetradecanoyl-glycerol-3-phosphate O-acyltransferase, EC 2.3.1.15
   Glycerol-3-phosphate + fa1coa → CoA + 1-isotetradecanoyl-sn-glycerol 3-phosphate  (cytosol)
   Genes: GNIT_RS16915 or (GNIT_RS13410 and GNIT_RS08215)

67. 15-methyl-hexa-decanoyl-ACP:[acyl-carrier-protein] transferase, EC 2.3.1.0
   CoA + 2 H+ + 15-methyl-hexa-decanoyl-ACP ⇌ fa11coa + ACP  (cytosol)
   Genes: GNIT_RS08225

68. isoheptadecanoyl-glycerol-3-phosphate O-acyltransferase, EC 2.3.1.15
   Glycerol-3-phosphate + fa11coa → CoA + 1-isoheptadecanoyl-sn-glycerol 3-phosphate  (cytosol)
   Genes: GNIT_RS16915 or (GNIT_RS13410 and GNIT_RS08215)

69. isoheptadecanoyl-1-acylglycerol-3-phosphate O-acyltransferase, EC 2.3.1.51
   fa11coa + 1-isoheptadecanoyl-sn-glycerol 3-phosphate → CoA + H+ + 1,2-diisoheptadecanoyl-sn-glycerol 3-phosphate  (cytosol)
   Genes: GNIT_RS12435 and GNIT_RS04105

70. isoheptadecanoyl-Diacylglycerol kinase, EC 2.7.1.107
   ATP + 1,2-Diisoheptadecanoyl-sn-glycerol ⇌ ADP + 1,2-diisoheptadecanoyl-sn-glycerol 3-phosphate  (cytosol)
   Genes: GNIT_RS04360 and GNIT_RS12465

71. isoheptadecanoyl-phosphatidate cytidylyltransferase, EC 2.7.7.41
   CTP + 1,2-diisoheptadecanoyl-sn-glycerol 3-phosphate ⇌ PPi + H+ + CDP-1,2-diisoheptadecanoylglycerol  (cytosol)
   Genes: GNIT_RS11675

72. isoheptadecanoyl-CDPdiacylglycerol-serine O-phosphatidyltransferase, EC 2.7.8.8
   L-Serine + CDP-1,2-diisoheptadecanoylglycerol → CMP + 2 H+ + Diisoheptadecanoylphosphatidylserine  (cytosol)
   Genes: GNIT_RS05375

73. isoheptadecanoyl-phosphatidylserine decarboxylase, EC 4.1.1.65
   2 H+ + Diisoheptadecanoylphosphatidylserine ⇌ CO2 + Diisoheptadecanoylphosphatidylethanolamine  (cytosol)
   Genes: GNIT_RS14115

74. isoheptadecanoyl-CDPdiacylglycerol:sn-glycerol-3-phosphate 3-phosphatidyltransferase, EC 2.7.8.5
   Glycerol-3-phosphate + CDP-1,2-diisoheptadecanoylglycerol ⇌ CMP + Diisoheptadecanoylphosphatidylglycerophosphate  (cytosol)
   Genes: GNIT_RS08570

75. isoheptadecanoyl-Phosphatidylglycerophosphate phosphohydrolase, EC 3.1.3.27
   H2O + Diisoheptadecanoylphosphatidylglycerophosphate → Phosphate + H+ + Diisoheptadecanoylphosphatidylglycerol  (cytosol)
   Genes: GNIT_RS05275

76. 3-methylbutanoyl-CoA:[acyl-carrier-protein] transferase, EC 2.3.1.0
   Isovaleryl-CoA + ACP ⇌ CoA + H+ + isovaleryl-ACP  (cytosol)
   Genes: GNIT_RS08225

77. 3-methylbutanoyl-ACP:malonyl-[acyl-carrier-protein] C-acyltransferase (decarboxylating), EC 2.3.1.0
   Malonyl-acyl-carrierprotein- + isovaleryl-ACP → CO2 + ACP + 5-methyl-3-oxo-hexanoyl-ACP  (cytosol)
   Genes: GNIT_RS08240 and GNIT_RS08220 and GNIT_RS12910

78. 5-methyl-3-oxo-hexanoyl-ACP:NADP+ oxidoreductase, EC 1.1.1.0
   NADPH + H+ + 5-methyl-3-oxo-hexanoyl-ACP ⇌ NADP + 5-methyl-3-hydroxy-hexanoyl-ACP  (cytosol)
   Genes: GNIT_RS07420 and GNIT_RS00745 and GNIT_RS11325 and GNIT_RS11365 and GNIT_RS08230 and GNIT_RS09135 and GNIT_RS12505 and GNIT_RS15120 and GNIT_RS11310

79. 5-methyl-3-hydroxy-hexanoyl-ACP hydro-lyase, EC 4.2.1.0
   5-methyl-3-hydroxy-hexanoyl-ACP → H2O + 5-methyl-trans-hex-2-enoyl-ACP  (cytosol)

80. 5-methyl-trans-hex-2-enoyl-ACP:NAD+ oxidoreductase (A-specific), EC 1.3.1.0
   NADH + H+ + 5-methyl-trans-hex-2-enoyl-ACP → NAD + 5-methyl-hexanoyl-ACP  (cytosol)

81. 5-methyl-hexanoyl-ACP:malonyl-[acyl-carrier-protein] C-acyltransferase (decarboxylating), EC 2.3.1.0
   Malonyl-acyl-carrierprotein- + 5-methyl-hexanoyl-ACP → CO2 + ACP + 7-methyl-3-oxo-octanoyl-ACP  (cytosol)
   Genes: GNIT_RS08220 and GNIT_RS08240 and GNIT_RS12910

82. 7-methyl-3-oxo-octanoyl-ACP:NADP+ oxidoreductase, EC 1.1.1.0
   NADPH + H+ + 7-methyl-3-oxo-octanoyl-ACP ⇌ NADP + 7-methyl-3-hydroxy-octanoyl-ACP  (cytosol)
   Genes: GNIT_RS07420 and GNIT_RS00745 and GNIT_RS11325 and GNIT_RS11365 and GNIT_RS09135 and GNIT_RS12505 and GNIT_RS08230 and GNIT_RS15120 and GNIT_RS11310

83. 7-methyl-3-hydroxy-octanoyl-ACP hydro-lyase, EC 4.2.1.0
   7-methyl-3-hydroxy-octanoyl-ACP → H2O + 7-methyl-trans-oct-2-enoyl-ACP  (cytosol)

84. 7-methyl-trans-oct-2-enoyl-ACP:NAD+ oxidoreductase (A-specific), EC 1.3.1.0
   NADH + H+ + 7-methyl-trans-oct-2-enoyl-ACP → NAD + 7-methyl-octanoyl-ACP  (cytosol)

85. 7-methyl-octanoyl-ACP:malonyl-[acyl-carrier-protein] C-acyltransferase (decarboxylating), EC 2.3.1.0
   Malonyl-acyl-carrierprotein- + 7-methyl-octanoyl-ACP → CO2 + ACP + 9-methyl-3-oxo-decanoyl-ACP  (cytosol)
   Genes: GNIT_RS08240 and GNIT_RS08220 and GNIT_RS12910

86. 9-methyl-3-oxo-decanoyl-ACP:NADP+ oxidoreductase, EC 1.1.1.0
   NADPH + H+ + 9-methyl-3-oxo-decanoyl-ACP ⇌ NADP + 9-methyl-3-hydroxy-decanoyl-ACP  (cytosol)
   Genes: GNIT_RS07420 and GNIT_RS00745 and GNIT_RS11325 and GNIT_RS08230 and GNIT_RS12505 and GNIT_RS11365 and GNIT_RS09135 and GNIT_RS15120 and GNIT_RS11310

87. 9-methyl-3-hydroxy-decanoyl-ACP hydro-lyase, EC 4.2.1.0
   9-methyl-3-hydroxy-decanoyl-ACP → H2O + 9-methyl-trans-dec-2-enoyl-ACP  (cytosol)

88. 9-methyl-trans-dec-2-enoyl-ACP:NAD+ oxidoreductase (A-specific), EC 1.3.1.0
   NADH + H+ + 9-methyl-trans-dec-2-enoyl-ACP → NAD + 9-methyl-decanoyl-ACP  (cytosol)

89. 9-methyl-decanoyl-ACP:malonyl-[acyl-carrier-protein] C-acyltransferase (decarboxylating), EC 2.3.1.0
   Malonyl-acyl-carrierprotein- + 9-methyl-decanoyl-ACP → CO2 + ACP + 11-methyl-3-oxo-dodecanoyl-ACP  (cytosol)
   Genes: GNIT_RS08240 and GNIT_RS08220 and GNIT_RS12910

90. 11-methyl-3-oxo-dodecanoyl-ACP:NADP+ oxidoreductase, EC 1.1.1.0
   NADPH + H+ + 11-methyl-3-oxo-dodecanoyl-ACP ⇌ NADP + 11-methyl-3-hydroxy-dodecanoyl-ACP  (cytosol)
   Genes: GNIT_RS07420 and GNIT_RS00745 and GNIT_RS11325 and GNIT_RS08230 and GNIT_RS09135 and GNIT_RS11365 and GNIT_RS12505 and GNIT_RS15120 and GNIT_RS11310

91. 11-methyl-3-hydroxy-dodecanoyl-ACP hydro-lyase, EC 4.2.1.0
   11-methyl-3-hydroxy-dodecanoyl-ACP → H2O + 11-methyl-trans-dodec-2-enoyl-ACP  (cytosol)

92. 11-methyl-trans-dodec-2-enoyl-ACP:NAD+ oxidoreductase (A-specific), EC 1.3.1.0
   NADH + H+ + 11-methyl-trans-dodec-2-enoyl-ACP → NAD + 11-methyl-dodecanoyl-ACP  (cytosol)

93. 11-methyl-dodecanoyl-ACP:malonyl-[acyl-carrier-protein] C-acyltransferase (decarboxylating), EC 2.3.1.0
   Malonyl-acyl-carrierprotein- + 11-methyl-dodecanoyl-ACP → CO2 + ACP + 13-methyl-3-oxo-tetra-decanoyl-ACP  (cytosol)
   Genes: GNIT_RS08240 and GNIT_RS08220 and GNIT_RS12910

94. 13-methyl-3-oxo-tetra-decanoyl-ACP:NADP+ oxidoreductase, EC 1.1.1.0
   NADPH + H+ + 13-methyl-3-oxo-tetra-decanoyl-ACP ⇌ NADP + 13-methyl-3-hydroxy-tetra-decanoyl-ACP  (cytosol)
   Genes: GNIT_RS07420 and GNIT_RS00745 and GNIT_RS11325 and GNIT_RS08230 and GNIT_RS12505 and GNIT_RS11365 and GNIT_RS09135 and GNIT_RS15120 and GNIT_RS11310

95. 13-methyl-3-hydroxy-tetra-decanoyl-ACP hydro-lyase, EC 4.2.1.0
   13-methyl-3-hydroxy-tetra-decanoyl-ACP → H2O + 13-methyl-trans-tetra-dec-2-enoyl-ACP  (cytosol)

96. 13-methyl-trans-tetra-dec-2-enoyl-ACP:NAD+ oxidoreductase (A-specific), EC 1.3.1.0
   NADH + H+ + 13-methyl-trans-tetra-dec-2-enoyl-ACP → NAD + 13-methyl-tetra-decanoyl-ACP  (cytosol)

97. 13-methyl-tetra-decanoyl-ACP:malonyl-[acyl-carrier-protein] C-acyltransferase (decarboxylating), EC 2.3.1.0
   Malonyl-acyl-carrierprotein- + 13-methyl-tetra-decanoyl-ACP → CO2 + ACP + 15-methyl-3-oxo-hexa-decanoyl-ACP  (cytosol)
   Genes: GNIT_RS08240 and GNIT_RS08220 and GNIT_RS12910

98. 15-methyl-3-oxo-hexa-decanoyl-ACP:NADP+ oxidoreductase, EC 1.1.1.0
   NADPH + H+ + 15-methyl-3-oxo-hexa-decanoyl-ACP ⇌ NADP + 15-methyl-3-hydroxy-hexa-decanoyl-ACP  (cytosol)
   Genes: GNIT_RS07420 and GNIT_RS00745 and GNIT_RS11325 and GNIT_RS08230 and GNIT_RS09135 and GNIT_RS11365 and GNIT_RS12505 and GNIT_RS15120 and GNIT_RS11310

99. 15-methyl-3-hydroxy-hexa-decanoyl-ACP hydro-lyase, EC 4.2.1.0
   15-methyl-3-hydroxy-hexa-decanoyl-ACP → H2O + 15-methyl-trans-hexa-dec-2-enoyl-ACP  (cytosol)

100. 15-methyl-trans-hexa-dec-2-enoyl-ACP:NAD+ oxidoreductase (A-specific), EC 1.3.1.0
   NADH + H+ + 15-methyl-trans-hexa-dec-2-enoyl-ACP → NAD + 15-methyl-hexa-decanoyl-ACP  (cytosol)